AGORA2 Escherichia coli 199900 1: Phenylalanine metabolism
Organism: Escherichia coli 199900 1
35 reactions and 41 genes.

reaction | equation | compartment | EC | gene rule | PMID
3-hydroxycinnamate hydroxylase | 3-hydroxycinnamic acid + H+ + NADH + O2 => 2,3-dihydroxicinnamic acid + H2O + NAD+ | cytosol | 1.14.13.- | EC1999001_RS19840 | -
2,3-dihydroxycinnamate 1,2-dioxygenase | 2,3-dihydroxicinnamic acid + O2 => H+ + 2-hydroxy-6-ketononatrienedioate | cytosol | 1.13.11.16 | EC1999001_RS19835 | -
2-hydroxy-6-ketononotrienedioate hydrolase | H2O + 2-hydroxy-6-ketononatrienedioate => Fumarate + H+ + 2-Oxopent-4-enoate | cytosol | 3.7.1.14 | EC1999001_RS19830 | -
2-oxopent-4-enoate hydratase | H2O + 2-Oxopent-4-enoate => 4-Hydroxy-2-oxopentanoate | cytosol | 4.2.1.80 | EC1999001_RS19825 or WP_001497383.1 | -
4-hydroxy-2-oxopentanoate aldolase | 4-Hydroxy-2-oxopentanoate => Acetaldehyde + Pyruvate | cytosol | 4.1.3.39 | (WP_001480223.1 or EC1999001_RS19815) or (WP_001480223.1 or EC1999001_RS19815) | -
3-(3-hydroxy-phenyl)propionate hydroxylase | 3-(3-hydroxy-phenyl)propionate + H+ + NADH + O2 => 3-(2,3-Dihydroxyphenyl)propanoate + H2O + NAD+ | cytosol | 1.14.13.- | EC1999001_RS19840 | -
2,3-dihydroxypheylpropionate 1,2-dioxygenase | 3-(2,3-Dihydroxyphenyl)propanoate + O2 => H+ + 2-Hydroxy-6-oxonona-2,4-diene-1,9-dioate | cytosol | 1.13.11.16 | EC1999001_RS19835 | -
2-hydroxy-6-ketonona-2,4-dienedioic acid hydrolase | H2O + 2-Hydroxy-6-oxonona-2,4-diene-1,9-dioate => H+ + 2-Oxopent-4-enoate + Succinate | cytosol | 3.7.1.- | EC1999001_RS19830 | -
Cinnamate dioxygenase | trans-Cinnamate + H+ + NADH + O2 => cis-3-(3-carboxyethenyl)-3,5-cyclohexadiene-1,2-diol + NAD+ | cytosol | 1.14.12.19, 1.14.12.- | EC1999001_RS09965 or EC1999001_RS09960 | -
2,3-dihydroxycinnamate dehydrogenase | cis-3-(3-carboxyethenyl)-3,5-cyclohexadiene-1,2-diol + NAD+ => 2,3-dihydroxicinnamic acid + H+ + NADH | cytosol | 1.3.1.87 | EC1999001_RS09950 | -
3-deoxy-D-arabino-heptulosonate 7-phosphate synthetase | D-Erythrose 4-phosphate + H2O + Phosphoenolpyruvate => 2-Dehydro-3-deoxy-D-arabino-heptonate 7-phosphate + phosphate | cytosol | 4.1.2.15 | (EC1999001_RS17945 or EC1999001_RS09535 or EC1999001_RS13130) and unknown genes | -
3-dehydroquinate synthase | 2-Dehydro-3-deoxy-D-arabino-heptonate 7-phosphate => 3-Dehydroquinate + phosphate | cytosol | 4.2.3.4 | EC1999001_RS05535 or WP_000439846.1 | -
3-dehydroquinate dehydratase, irreversible | 3-Dehydroquinate => 3-Dehydroshikimate + H2O | cytosol | 4.2.1.10 | EC1999001_RS13195 | -
shikimate dehydrogenase | 3-Dehydroshikimate + H+ + NADPH <=> NADP+ + Shikimate | cytosol | 1.1.1.25 | EC1999001_RS05980 or EC1999001_RS13200 or WP_000451239.1 or WP_000383460.1 | -
shikimate:NAD+ 3-oxidoreductase | NAD+ + Shikimate <=> 3-Dehydroshikimate + H+ + NADH | cytosol | - | WP_000383460.1 | -
shikimate kinase | ATP + Shikimate => ADP + H+ + Shikimate 5-phosphate | cytosol | 2.7.1.71 | 1116130.3.3822_1.peg or 1116130.3.803_3.peg | -
3-phosphoshikimate 1-carboxyvinyltransferase | Phosphoenolpyruvate + Shikimate 5-phosphate <=> 5-O-(1-Carboxyvinyl)-3-phosphoshikimate + phosphate | cytosol | 2.5.1.19 | 1116130.3.1390_6.peg | -
chorismate synthase | 5-O-(1-Carboxyvinyl)-3-phosphoshikimate => chorismate + phosphate | cytosol | 4.2.3.5 | 1116130.3.571_9.peg | -
chorismate mutase | chorismate => Prephenate | cytosol | 5.4.99.5 | 1116130.3.2961_10_13.peg or 1116130.3.2962_10_23.peg | -
L-arogenate aminotransferase | L-Arogenate + 2-Oxoglutarate <=> L-glutamate + Prephenate | cytosol | - | WP_032301587.1 or EC1999001_RS06970 | -
3,4-Dihydroxy-L-phenylalanine:2-oxoglutarate aminotransferase | 2 L-dopa + 2 2-Oxoglutarate <=> 2 3-(4-hydroxyphenyl)pyruvate + 2 L-glutamate + O2 | cytosol | - | WP_000057147.1 | -
Phenylalanine Transaminase | 2-Oxoglutarate + L-phenylalanine <=> L-glutamate + keto-phenylpyruvate | cytosol | 2.6.1.1, 2.6.1.42, 2.6.1.5, 2.6.1.57, 2.6.1.58, 2.6.1.9 | 1116130.3.1410_21.peg or 1116130.3.2506_20.peg or 1116130.3.4598_16.peg or 1116130.3.4947_21.peg | -
Phenylpyruvate:Oxygen Oxidoreductase (Hydroxylating, Decarboxylating) | O2 + keto-phenylpyruvate => 2-Hydroxyphenylacetate + CO2 | cytosol | 1.13.11.27 | EC1999001_RS01220 or EC1999001_RS01220 | -
L-arogenate:2-oxoglutarate aminotransferase | L-Arogenate + Oxaloacetate <=> L-aspartate + Prephenate | cytosol | 2.6.1.57 | 1116130.3.1410_21.peg or 1116130.3.2506_20.peg or 1116130.3.4598_16.peg or 1116130.3.4947_21.peg | -
prephenate dehydratase | H+ + Prephenate => CO2 + H2O + keto-phenylpyruvate | cytosol | 4.2.1.51 | 1116130.3.2961_10_13.peg | -
L-quinate:NADP+ 3-oxidoreductase | NADP+ + Quinate <=> 3-Dehydroquinate + H+ + NADPH | cytosol | - | WP_000383460.1 | -
Quinate:NAD+ 5-oxidoreductase | NAD+ + Quinate <=> 3-Dehydroquinate + H+ + NADH | cytosol | - | WP_000383460.1 | -
Melilotate 3-monooxygenase | H+ + Melilotate + NADH + O2 => 3-(2,3-Dihydroxyphenyl)propanoate + H2O + NAD+ | cytosol | 1.14.13.4 | EC1999001_RS19840 | -
L-Phenylalanine Carboxy-Lyase | H+ + L-phenylalanine => CO2 + 2-phenylethanamine | cytosol | 4.1.1.28, 4.1.1.53 | EC1999001_RS02500 or WP_001388743.1 | -
Phenylpropanoate Dioxygenase | H+ + NADH + O2 + Phenylpropanoate => cis-3-(3-carboxyethyl)-3,5-cyclohexadiene-1,2-diol + NAD+ | cytosol | 1.14.12.19 | EC1999001_RS09965 or EC1999001_RS09960 or (EC1999001_RS09955 and EC1999001_RS09945) | -
2,3-dihydroxyphenylpropionate dehydrogenase | cis-3-(3-carboxyethyl)-3,5-cyclohexadiene-1,2-diol + NAD+ => 3-(2,3-Dihydroxyphenyl)propanoate + H+ + NADH | cytosol | 1.3.1.87 | EC1999001_RS09950 | -
Phenylacetaldehyde:NAD+ Oxidoreductase Phenylalanine Metabolism Styrene Degradation | H2O + NAD+ + phenylacetaldehyde => 2 H+ + NADH + phenylacetate | cytosol | 1.2.1.5 | WP_001739339.1 or EC1999001_RS14685 | -
Phenylacetate Coenzyme A Ligase | ATP + CoA + phenylacetate => AMP + phenylacetyl-CoA(4-) + Diphosphate | cytosol | 6.2.1.30 | EC1999001_RS14625 | -
predicted multicomponent oxygenase/reductase subunit for phenylacetic acid degradation | H2O + O2 + phenylacetyl-CoA(4-) => cis-dihydrodiol derivative of phenylacetyl-CoA | cytosol | 1.14.13.149 | - | -
Beta-ketoadipyl-CoA thiolase | CoA + cis-dihydrodiol derivative of phenylacetyl-CoA + H2O => Acetyl-CoA + 3-hydroxyadipyl-CoA | cytosol | 2.3.1.16 | - | -